One subsystem of 1946109.0 (lanl/friendlyNets), a genome-scale metabolic model of Bifidobacterium sp. UBA6881: 24 reactions and 5 genes.
The model file names no subsystems; reactions are grouped by the subsystem or pathway that their identifiers have in BiGG, VMH, KEGG or MetaCyc, so a group may be only a fragment of its pathway.

1. Butyryl-[acyl-carrier protein]:malonyl-CoA C-acyltransferase(decarboxylating, oxoacyl- and enoyl-reducing and thioester-hydrolysing), EC 1.3.1.10
   But-2-enoyl-[acyl-carrier protein] + NADPH + 2 H+ → Butyryl-ACP + NADP  (cytosol)
   Genes: WP_267450776.1

2. butyryl-[acyl-carrier protein]:malonyl-[acyl-carrier-protein] C-acyltransferase (decarboxylating), EC 2.3.1.179, 2.3.1.180, 2.3.1.41
   Malonyl-acyl-carrierprotein- + Butyryl-ACP → 3-Oxohexanoyl-[acp] + CO2 + ACP  (cytosol)
   Genes: WP_267450776.1

3. (3R)-3-Hydroxyhexanoyl-[acyl-carrier-protein]:NADP+ oxidoreductase, EC 1.1.1.100, 2.3.1.85, 2.3.1.86
   D-3-Hydroxyhexanoyl-[acp] + NADP ⇌ NADPH + 3-Oxohexanoyl-[acp]  (cytosol)
   Genes: WP_267450776.1

4. acetyl-CoA:[acyl-carrier-protein] S-acetyltransferase, EC 2.3.1.179, 2.3.1.180, 2.3.1.38
   Acetyl-CoA + ACP ⇌ CoA + Acetyl-ACP  (cytosol)
   Genes: WP_267450776.1

5. Acyl-[acyl-carrier-protein]:malonyl-[acyl-carrier-protein] C-acyltransferase (decarboxylating), EC 2.3.1.179, 2.3.1.180, 2.3.1.41
   Acetyl-ACP + Malonyl-acyl-carrierprotein- → Acetoacetyl-ACP + CO2 + ACP  (cytosol)
   Genes: WP_267450776.1

6. (3R)-3-Hydroxybutanoyl-[acyl-carrier protein]:NADP+ oxidoreductase, EC 1.1.1.100, 2.3.1.85, 2.3.1.86
   (R)-3-Hydroxybutanoyl-[acyl-carrier protein] + NADP ⇌ NADPH + Acetoacetyl-ACP  (cytosol)
   Genes: WP_267450776.1

7. Tetradecanoyl-[acyl-carrier protein]:malonyl-CoA C-acyltransferase(decarboxylating, oxoacyl- and enoyl-reducing and thioester-hydrolysing), EC 1.3.1.10, 2.3.1.85
   (2E)-Tetradecenoyl-[acp] + NADPH + 2 H+ → NADP + Myristoyl-ACP  (cytosol)
   Genes: WP_267450776.1

8. Tetradecanoyl-[acyl-carrier protein]:malonyl-[acyl-carrier-protein] C-acyltransferase (decarboxylating), EC 2.3.1.179, 2.3.1.180, 2.3.1.41
   Myristoyl-ACP + Malonyl-acyl-carrierprotein- → CO2 + 3-oxohexadecanoyl-acp + ACP  (cytosol)
   Genes: WP_267450776.1

9. (3R)-3-Hydroxypalmitoyl-[acyl-carrier-protein]:NADP+ oxidoreductase, EC 1.1.1.100, 2.3.1.85, 2.3.1.86
   R-3-hydroxypalmitoyl-acyl-carrierprotein- + NADP ⇌ 3-oxohexadecanoyl-acp + NADPH  (cytosol)
   Genes: WP_267450776.1

10. (3R)-3-Hydroxydodecanoyl-[acyl-carrier-protein]:NADP+ oxidoreductase, EC 1.1.1.100, 2.3.1.85, 2.3.1.86
   D-3-Hydroxydodecanoyl-[acp] + NADP ⇌ NADPH + 3-oxododecanoyl-acp  (cytosol)
   Genes: WP_267450776.1

11. Decanoyl-[acyl-carrier protein]:malonyl-CoA C-acyltransferase(decarboxylating, oxoacyl- and enoyl-reducing and thioester-hydrolysing), EC 1.3.1.10, 2.3.1.85
   (2E)-Decenoyl-[acp] + NADPH + 2 H+ → NADP + Decanoyl-ACP  (cytosol)
   Genes: WP_267450776.1

12. Decanoyl-[acyl-carrier protein]:malonyl-[acyl-carrier-protein] C-acyltransferase (decarboxylating), EC 2.3.1.179, 2.3.1.180, 2.3.1.41
   Decanoyl-ACP + Malonyl-acyl-carrierprotein- → 3-oxododecanoyl-acp + CO2 + ACP  (cytosol)
   Genes: WP_267450776.1

13. (3R)-3-Hydroxydecanoyl-[acyl-carrier-protein]:NADP+ oxidoreductase, EC 1.1.1.100, 2.3.1.85, 2.3.1.86
   (R)-3-Hydroxydecanoyl-[acyl-carrier protein] + NADP ⇌ 3-oxodecanoyl-acp + NADPH + H+  (cytosol)
   Genes: WP_267450776.1

14. Hexanoyl-[acyl-carrier protein]:oxoacyl- and enoyl-reducing and thioester-hydrolysing), EC 1.3.1.10, 1.3.1.39, 2.3.1.85
   (2E)-Hexenoyl-[acp] + NADPH + H+ → NADP + Hexanoyl-ACP  (cytosol)
   Genes: WP_267450776.1

15. hexanoyl-[acyl-carrier protein]:malonyl-[acyl-carrier-protein] C-acyltransferase (decarboxylating), EC 2.3.1.179, 2.3.1.180, 2.3.1.41
   Hexanoyl-ACP + H+ + Malonyl-acyl-carrierprotein- → 3-oxooctanoyl-acp + CO2 + ACP  (cytosol)
   Genes: WP_267450776.1

16. (3R)-3-Hydroxyoctanoyl-[acyl-carrier-protein]:NADP+ oxidoreductase, EC 1.1.1.100, 2.3.1.85, 2.3.1.86
   (R)-3-Hydroxyoctanoyl-[acyl-carrier protein] + NADP ⇌ NADPH + H+ + 3-oxooctanoyl-acp  (cytosol)
   Genes: WP_267450776.1

17. Palmitate:CoA ligase (AMP-forming), EC 6.2.1.3
   ATP + CoA + Palmitate → Palmitoyl-CoA + PPi + AMP + H+  (cytosol)
   Genes: WP_267457939.1 or WP_267450574.1 or WP_220237272.1

18. (3R)-3-Hydroxytetradecanoyl-[acyl-carrier-protein]:NADP+ oxidoreductase, EC 1.1.1.100, 2.3.1.85, 2.3.1.86
   HMA + NADP ⇌ NADPH + 3-oxotetradecanoyl-acp  (cytosol)
   Genes: WP_267450776.1

19. Hexadecanoyl-[acyl-carrier protein:malonyl-CoA C-acyltransferase(decarboxylating, oxoacyl- and enoyl-reducing and thioester-hydrolysing), EC 1.3.1.10, 2.3.1.85
   (2E)-Hexadecenoyl-[acp] + NADPH + H+ → NADP + hexadecanoyl-acp  (cytosol)
   Genes: WP_267450776.1

20. Acetyl-CoA:carbon-dioxide ligase (ADP-forming), EC 6.4.1.2
   ATP + Acetyl-CoA + H2CO3 → ADP + Phosphate + H+ + Malonyl-CoA  (cytosol)
   Genes: WP_267450775.1 or WP_267450775.1

21. Dodecanoyl-[acyl-carrier protein]: malonyl-CoA C-acyltransferase(decarboxylating, oxoacyl- and enoyl-reducing and thioester-hydrolysing), EC 1.3.1.10, 1.3.1.39, 2.3.1.85
   (2E)-Dodecenoyl-[acp] + NADPH + 2 H+ → NADP + Dodecanoyl-ACP  (cytosol)
   Genes: WP_267450776.1

22. dodecanoyl-[acyl-carrier-protein]:malonyl-[acyl-carrier-protein] C-acyltransferase (decarboxylating), EC 2.3.1.179, 2.3.1.180, 2.3.1.41
   Dodecanoyl-ACP + Malonyl-acyl-carrierprotein- → 3-oxotetradecanoyl-acp + CO2 + ACP  (cytosol)
   Genes: WP_267450776.1

23. Octanoyl-[acyl-carrier protein]:malonyl-CoA C-acyltransferase(decarboxylating, oxoacyl- and enoyl-reducing and thioester-hydrolysing), EC 1.3.1.10, 1.3.1.39, 2.3.1.85
   (2E)-Octenoyl-[acp] + NADPH + H+ → Octanoyl-ACP + NADP  (cytosol)
   Genes: WP_267450776.1

24. Octanoyl-[acyl-carrier protein]:malonyl-[acyl-carrier-protein] C-acyltransferase (decarboxylating), EC 2.3.1.179, 2.3.1.180, 2.3.1.41
   Octanoyl-ACP + Malonyl-acyl-carrierprotein- → CO2 + 3-oxodecanoyl-acp + ACP  (cytosol)
   Genes: WP_267450776.1

Genes: WP_267450776.1, WP_267457939.1, WP_267450574.1, WP_220237272.1, WP_267450775.1

Subsystem: Fatty acid biosynthesis